Alternate Carbon Metabolism in Bacteroides caccae ATCC 43185
Subsystem of EMBL GEMs Bacteroides caccae ATCC 43185, a genome-scale metabolic model of Bacteroides caccae ATCC 43185. It holds 84 reactions and 88 genes.
The model file names no subsystems; reactions are grouped by the subsystem or pathway that their identifiers have in BiGG, VMH, KEGG or MetaCyc, so a group may be only a fragment of its pathway.

- 5-Dehydro-D-gluconate + H+ + NADPH ⇌ D-Gluconate + NADP+ in the cytosol. 5-dehydro-D-gluconate reductase (EC 1.1.1.69), encoded by WP_005676841.1.
- D-Ribulose 5-phosphate ⇌ D-Arabinose 5-phosphate in the cytosol. Arabinose-5-phosphate isomerase (EC 5.3.1.13), encoded by WP_005676909.1.
- N-acetylmuramate 6-phosphate + H2O → N-Acetyl-D-glucosamine 6-phosphate + D-Lactate in the cytosol. N-acetylmuramate 6-phosphate hydrolase (EC 4.2.1.126), encoded by WP_005678919.1.
- N-Acetyl-D-glucosamine 6-phosphate + H2O → Acetate + D-Glucosamine 6-phosphate in the cytosol. N-acetylglucosamine-6-phosphate deacetylase (EC 3.5.1.25), encoded by WP_005676125.1 or WP_005676127.1.
- D-Glucosamine 6-phosphate + H2O → D-Fructose 6-phosphate + Ammonium in the cytosol. Glucosamine-6-phosphate deaminase (EC 3.5.99.6), encoded by WP_005677244.1 or WP_005677806.1.
- D-Fructose 6-phosphate + H2O → D-Fructose + Phosphate in the cytosol. D-fructose 6-phosphate phosphatase, encoded by WP_005676972.1 or WP_005677658.1.
- ATP + D-Fructose → ADP + D-Fructose 6-phosphate + H+ in the cytosol. Hexokinase (D-fructose:ATP) (EC 2.7.1.4), encoded by WP_005676908.1 or WP_005678357.1 or WP_005679335.1 or WP_005679581.1.
- D-Mannose 6-phosphate ⇌ D-Fructose 6-phosphate in the cytosol. Mannose-6-phosphate isomerase (EC 5.3.1.8), encoded by WP_005676228.1 or WP_005677873.1 or WP_085959280.1.
- D-Glucose ⇌ D-Fructose in the cytosol. Xylose isomerase (EC 5.3.1.5), encoded by WP_005675918.1.
- N-Acetylneuraminate → N-Acetyl-D-mannosamine + Pyruvate in the cytosol. N-Acetylneuraminate lyase (EC 4.1.3.3), encoded by WP_005677983.1.
- D-Glyceraldehyde + H+ + NADH ⇌ Glycerol + NAD+ in the cytosol. Alcohol dehydrogenase (glycerol) (EC 1.1.1.72), no gene assigned.
- Allantoate + 2 H+ + 2 H2O → CO2 + 2 Ammonium + (-)-Ureidoglycolate in the cytosol. Allantoate amidohydrolase (EC 3.5.3.9), no gene assigned.
- D-Altronate → 2-Dehydro-3-deoxy-D-gluconate + H2O in the cytosol. Altronate hydrolase (EC 4.2.1.7), encoded by WP_005675619.1.
- 2-Dehydro-3-deoxy-D-gluconate + ATP → 2-Dehydro-3-deoxy-D-gluconate 6-phosphate + ADP + H+ in the cytosol. 2-dehydro-3-deoxygluconokinase (EC 2.7.1.45), encoded by WP_005675621.1 or WP_005681775.1.
- D Arabinose ⇌ D-Ribulose in the cytosol. L-fucose isomerase (EC 5.3.1.3), encoded by WP_005676729.1 or WP_005677745.1.
- L-Arabinose ⇌ L-Ribulose in the cytosol. L-arabinose isomerase (EC 5.3.1.4), encoded by WP_005677863.1.
- ATP + L-Ribulose → ADP + H+ + L-Ribulose 5-phosphate in the cytosol. L-ribulokinase (L-ribulose) (EC 2.7.1.16), encoded by WP_005677862.1.
- L-Ribulose 5-phosphate ⇌ D-Xylulose 5-phosphate in the cytosol. L-ribulose-phosphate 4-epimerase (EC 5.1.3.4), encoded by WP_005677864.1.
- H2O + Cyclic diguanosine monophosphate → H+ + 5-Phosphoguanylyl(3->5)guanosine in the cytosol. 3,5-cyclic-nucleotide phosphodiesterase, encoded by WP_005675587.1 or WP_005675730.1 or WP_005677972.1 or WP_005678504.1.
- ATP + Deoxyribose → 2-Deoxy-D-ribose 5-phosphate + ADP + H+ in the cytosol. Deoxyribokinase (EC 2.7.1.15), encoded by WP_005675284.1 or WP_005675285.1.
- 2-Deoxy-D-ribose 5-phosphate → Acetaldehyde + Glyceraldehyde 3-phosphate in the cytosol. Deoxyribose-phosphate aldolase (EC 4.1.2.4), encoded by WP_005676883.1.
- D-Tagatose 1,6-biphosphate ⇌ Dihydroxyacetone phosphate + Glyceraldehyde 3-phosphate in the cytosol. Tagatose-bisphosphate aldolase (EC 4.1.2.40), no gene assigned.
- Dihydroxyacetone phosphate + H2O → Dihydroxyacetone + Phosphate in the cytosol. Alkaline phosphatase (EC 3.1.3.2), encoded by WP_005678982.1.
- L-Fuculose 1-phosphate ⇌ Dihydroxyacetone phosphate + L-Lactaldehyde in the cytosol. L-fuculose 1-phosphate aldolase (EC 4.1.2.17), encoded by WP_005677744.1.
- Glycerol 3-phosphate + NADP+ ⇌ Dihydroxyacetone phosphate + H+ + NADPH in the cytosol. Glycerol-3-phosphate dehydrogenase (NADP) (EC 1.1.1.94), encoded by WP_005678814.1.
- L-Rhamnulose 1-phosphate ⇌ Dihydroxyacetone phosphate + L-Lactaldehyde in the cytosol. Rhamnulose-1-phosphate aldolase (EC 4.1.2.19), encoded by WP_005679061.1.
- H2O + L-Lactaldehyde + NAD+ → 2 H+ + L-Lactate + NADH in the cytosol. Lactaldehyde dehydrogenase (EC 1.2.1.22), no gene assigned.
- H+ + L-Lactaldehyde + NADH ⇌ (S)-Propane-1,2-diol + NAD+ in the cytosol. Lacaldehyde reductase (S-propane-1,2-diol forming) (EC 1.1.1.77), encoded by WP_005675665.1 or WP_005679063.1.
- D-tartrate → H2O + Oxaloacetate in the cytosol. D(-)-tartrate dehydratase (EC 4.2.1.81), encoded by WP_005678646.1.
- L-Fucose ⇌ L-fuculose in the cytosol. L-fucose isomerase (EC 5.3.1.3), encoded by WP_005677745.1.
- ATP + L-fuculose → ADP + L-Fuculose 1-phosphate + H+ in the cytosol. L-fuculokinase (EC 2.7.1.51), no gene assigned.
- Glycerol 3-phosphate + H2O → Glycerol + Phosphate in the cytosol. Glycerol-3-phosphatase (EC 3.1.3.21), encoded by WP_005676972.1 or WP_005677658.1.
- H2O + Melibiose → D-Galactose + D-Glucose in the cytosol. A-galactosidase (melibiose) (EC 3.2.1.22), encoded by WP_005676781.1 or WP_005676782.1.
- ATP + D-Galactose ⇌ ADP + Alpha-D-Galactose 1-phosphate + H+ in the cytosol. Galactokinase (EC 2.7.1.6), encoded by WP_005677869.1.
- Galactitol 1-phosphate + NAD+ ⇌ H+ + NADH + D-Tagatose 6-phosphate in the cytosol. Galactitol-1-phosphate dehydrogenase (EC 1.1.1.251, 1.1.1.), no gene assigned.
- ATP + D-Tagatose 6-phosphate → ADP + H+ + D-Tagatose 1,6-biphosphate in the cytosol. Phosphofructokinase (EC 2.7.1.56), encoded by WP_005676979.1 or WP_005678872.1.
- D-Glucuronate ⇌ D-Fructuronate in the cytosol. Glucuronate isomerase (D-glucuronate) (EC 5.3.1.12), encoded by WP_005675894.1.
- D-Mannonate + NAD+ ⇌ D-Fructuronate + H+ + NADH in the cytosol. Mannonate oxidoreductase (EC 1.1.1.57), no gene assigned.
- D-Galacturonate ⇌ D-Tagaturonate in the cytosol. Glucuronate isomerase (D-galacturonate) (EC 5.3.1.12), encoded by WP_005675894.1.
- D-Altronate + NAD+ ⇌ H+ + NADH + D-Tagaturonate in the cytosol. Tagaturonate reductase (EC 1.1.1.58), encoded by WP_005675892.1.
- H+ + Hydroxypyruvate + NADH → (R)-Glycerate + NAD+ in the cytosol. Hydroxypyruvate reductase (NADH) (EC 1.1.1.81), encoded by WP_005676329.1 or WP_005676399.1 or WP_005678542.1.
- Myo-Inositol + NADP+ ⇌ H+ + NADPH + 2-Inosose in the cytosol. Ketoinositol reductase, encoded by WP_005677845.1 or WP_005682479.1.
- H2O + Lactose → D-Galactose + D-Glucose in the cytosol. B-galactosidase (EC 3.2.1.23), encoded by WP_005676956.1 or WP_005677614.1 or WP_005679332.1 or WP_005679713.1 or WP_089421565.1.
- H2O + Lactose → D-Galactose + D-Glucose in the periplasm. B-galactosidase (EC 3.2.1.23), encoded by WP_005678460.1 or WP_005679332.1.
- L-Lyxose → L-Xylulose in the cytosol. Lyxose isomerase (EC 5.3.1.-), encoded by WP_005679059.1.
- ATP + L-Xylulose → ADP + H+ + L-Xylulose 5-phosphate in the cytosol. L-xylulokinase (EC 2.7.1.53), no gene assigned.
- L-Xylulose 5-phosphate → L-Ribulose 5-phosphate in the cytosol. L-xylulose 5-phosphate 3-epimerase (EC 5.1.3.22), encoded by WP_005677864.1.
- D-Mannonate → 2-Dehydro-3-deoxy-D-gluconate + H2O in the cytosol. D-mannonate hydrolyase (EC 4.2.1.8), encoded by WP_005678020.1.
- 2-Oxobutanoate + CoA → Formate + Propanoyl-CoA in the cytosol. 2-Oxobutanoate formate lyase (EC 2.3.1.54), encoded by WP_005677678.1 or (WP_005677678.1 and WP_032837624.1).
- 2-Oxobutanoate + CoA + Ferredoxin (oxidized form 4:2) ⇌ CO2 + H+ + Propanoyl-CoA + Ferredoxin (reduced form 4:2) in the cytosol. Pyruvate synthase, encoded by WP_004297419.1 and WP_005677849.1 and WP_005677852.1 and WP_005677854.1.
- 4-Methyl-2-oxopentanoate + CoA + Ferredoxin (oxidized form 4:2) ⇌ CO2 + H+ + Isovaleryl-CoA + Ferredoxin (reduced form 4:2) in the cytosol. 4-methyl-2-oxopentaoate dehydrogenase (ferredoxin), encoded by WP_004297419.1 and WP_005677849.1 and WP_005677852.1 and WP_005677854.1.
- 3-Methyl-2-oxobutanoate + CoA + Ferredoxin (oxidized form 4:2) ⇌ CO2 + H+ + Isobutyryl-CoA + Ferredoxin (reduced form 4:2) in the cytosol. 3-methyl-2-oxobutanoate dehydrogenase (ferredoxin), encoded by WP_004297419.1 and WP_005677849.1 and WP_005677852.1 and WP_005677854.1.
- (S)-3-Methyl-2-oxopentanoate + CoA + Ferredoxin (oxidized form 4:2) ⇌ CO2 + H+ + 2-Methylbutanoyl-CoA + Ferredoxin (reduced form 4:2) in the cytosol. 3-methyl-2-oxopentanoate dehydrogenase (ferredoxin), encoded by WP_004297419.1 and WP_005677849.1 and WP_005677852.1 and WP_005677854.1.
- Propanoyl-CoA + Succinate → Propionate (n-C3:0) + Succinyl-CoA in the cytosol. Propanoyl-CoA: succinate CoA-transferase (EC 2.8.3.1), encoded by WP_005676812.1.
- ADP + Propanoyl phosphate ⇌ ATP + Propionate (n-C3:0) in the cytosol. Propionate kinase (EC 2.7.2.15), encoded by WP_005678976.1.
- Succinyl-CoA → (S)-Methylmalonyl-CoA in the cytosol. Methylmalonyl-CoA mutase, encoded by WP_005678836.1.
- H+ + (S)-Methylmalonyl-CoA → CO2 + Propanoyl-CoA in the cytosol. Methylmalonyl-CoA decarboxylase (EC 4.1.1.9), no gene assigned.
- Phosphate + Propanoyl-CoA → CoA + Propanoyl phosphate in the cytosol. Phosphate acetyltransferase (EC 2.3.1.8), encoded by WP_005678975.1.
- (R)-Methylmalonyl-CoA ⇌ (S)-Methylmalonyl-CoA in the cytosol. Methylmalonyl-CoA epimerase (EC 5.1.99.1), encoded by WP_002561104.1.
- Succinyl-CoA → (R)-Methylmalonyl-CoA in the cytosol. Methylmalonyl-CoA mutase (EC 5.4.99.2), encoded by WP_005678836.1 or (WP_005678835.1 and WP_005678836.1).
- ATP + CoA + Phenylacetic acid → AMP + Phenylacetyl-CoA + Diphosphate in the cytosol. Phenylacetate-CoA ligase (EC 6.2.1.30), encoded by WP_005676280.1.
- 2-Phosphoglycolate + H2O → Glycolate + Phosphate in the cytosol. Phosphoglycolate phosphatase (EC 3.1.3.18), encoded by WP_005676106.1 or WP_005677270.1 or WP_005677423.1 or WP_005678696.1.
- 2-Demethylmenaquinone 8 + Glycolate → 2-Demethylmenaquinol 8 + Glyoxylate in the cytosol. Glycolate oxidase, no gene assigned.
- D-Glucose 1-phosphate ⇌ D-Glucose 6-phosphate in the cytosol. Phosphoglucomutase (EC 5.4.2.5), encoded by WP_005676106.1 or WP_005678810.1 or WP_005679249.1.
- D-Mannose 1-phosphate ⇌ D-Mannose 6-phosphate in the cytosol. Phosphomannomutase (EC 5.4.2.8), encoded by WP_005677088.1 or WP_005678581.1.
- H2O + D-Mannose 6-phosphate → D-Mannose + Phosphate in the cytosol. Mannose 6-phosphate phosphatase, encoded by WP_005676972.1 or WP_005677658.1.
- ATP + D-Mannose → ADP + H+ + D-Mannose 6-phosphate in the cytosol. Hexokinase (D-mannose:ATP) (EC 2.7.1.7), encoded by WP_005679581.1.
- L-Rhamnose ⇌ L-Rhamnulose in the cytosol. L-rhamnose isomerase (EC 5.3.1.14), encoded by WP_005679059.1.
- ATP + L-Rhamnulose → ADP + H+ + L-Rhamnulose 1-phosphate in the cytosol. Rhamnulokinase (EC 2.7.1.5), encoded by WP_005677743.1 or WP_005679058.1.
- H2O + Sucrose → D-Fructose + D-Glucose in the cytosol. Sucrose hydrolyzing enzyme (EC 3.2.1.48), no gene assigned.
- UDPglucose ⇌ UDPgalactose in the cytosol. UDPglucose 4-epimerase (EC 5.1.3.2), encoded by WP_005676207.1 or WP_005676713.1 or WP_005678776.1.
- D-Xylose ⇌ D-Xylulose in the cytosol. Xylose isomerase (EC 5.3.1.5), encoded by WP_005675918.1.
- ATP + D-Xylulose → ADP + H+ + D-Xylulose 5-phosphate in the cytosol. Xylulokinase (EC 2.7.1.17), encoded by WP_005675919.1.
- Maltose + Maltotriose → D-Glucose + Maltotetraose in the cytosol. Amylomaltase (maltotriose) (EC 2.4.1.25), encoded by WP_005678735.1.
- Maltose + Maltotetraose → D-Glucose + Maltopentaose in the cytosol. Amylomaltase (maltotetraose) (EC 2.4.1.25), encoded by WP_005678735.1.
- Maltose + Maltopentaose → D-Glucose + Maltohexaose in the cytosol. Amylomaltase (maltopentaose) (EC 2.4.1.25), encoded by WP_005678735.1.
- Maltose + Maltohexaose → D-Glucose + Maltoheptaose in the cytosol. Amylomaltase (maltohexaose) (EC 2.4.1.25), encoded by WP_005678735.1.
- H2O + Maltoheptaose → D-Glucose + Maltohexaose in the cytosol. Maltodextrin glucosidase (maltoheptaose) (EC 3.2.1.20), encoded by WP_005676782.1.
- H2O + Maltohexaose → D-Glucose + Maltopentaose in the cytosol. Maltodextrin glucosidase (maltohexaose) (EC 3.2.1.20), encoded by WP_005676782.1.
- H2O + Maltopentaose → D-Glucose + Maltotetraose in the cytosol. Maltodextrin glucosidase (maltopentaose) (EC 3.2.1.74), encoded by WP_005676782.1.
- H2O + Maltotetraose → D-Glucose + Maltotriose in the cytosol. Maltodextrin glucosidase (maltotetraose), encoded by WP_005676782.1.
- H2O + Maltotriose → D-Glucose + Maltose in the cytosol. Maltodextrin glucosidase (maltotriose) (EC 3.2.1.20), encoded by WP_005676782.1.
- H2O + Alpha-D-Ribose 5-phosphate → Phosphate + D-Ribose in the cytosol. Ribose 5-phosphate phosphatase, encoded by WP_005676972.1 or WP_005677658.1.
- ATP + D-Ribose → ADP + H+ + Alpha-D-Ribose 5-phosphate in the cytosol. Ribokinase (EC 2.7.1.15), encoded by WP_005675284.1 or WP_005675285.1.

Genes: WP_005676841.1, WP_005676909.1, WP_005678919.1, WP_005677983.1, WP_005676125.1, WP_005676127.1, WP_005678982.1, WP_005675619.1, WP_005678735.1, WP_005676729.1, WP_005677745.1, WP_005677863.1, WP_005675587.1, WP_005675730.1, WP_005677972.1, WP_005678504.1, WP_005675621.1, WP_005681775.1, WP_005675284.1, WP_005675285.1, WP_005676883.1, WP_005678646.1, WP_005676972.1, WP_005677658.1, WP_005677744.1, WP_005678814.1, WP_005677244.1, WP_005677806.1, WP_005677869.1, WP_005676781.1, WP_005676782.1, WP_005675894.1, WP_005679581.1, WP_005676908.1, WP_005678357.1, WP_005679335.1, WP_005676329.1, WP_005676399.1, WP_005678542.1, WP_005677845.1, WP_005682479.1, WP_005676956.1, WP_005677614.1, WP_005679332.1, WP_005679713.1, WP_089421565.1, WP_005678460.1, WP_005675665.1, WP_005679063.1, WP_005679059.1, WP_005676228.1, WP_005677873.1, WP_085959280.1, WP_002561104.1, WP_005678836.1, WP_005678835.1, WP_005678020.1, WP_005677678.1, WP_032837624.1, WP_005676280.1, WP_005676979.1, WP_005678872.1, WP_005676106.1, WP_005677270.1, WP_005677423.1, WP_005678696.1, WP_005678810.1, WP_005679249.1, WP_005677088.1, WP_005678581.1, WP_004297419.1, WP_005677849.1, WP_005677852.1, WP_005677854.1, WP_005678976.1, WP_005676812.1, WP_005678975.1, WP_005677862.1, WP_005677864.1, WP_005677743.1, WP_005679058.1, WP_005679061.1, WP_005675892.1, WP_005676207.1, WP_005676713.1, WP_005678776.1, WP_005675918.1, WP_005675919.1